AGORA2 Escherichia coli BCE034 MS 14: Vitamin B2 metabolism
Organism: Escherichia coli BCE034 MS 14
16 reactions and 21 genes.

1. 3,4-Dihydroxy-2-butanone-4-phosphate synthase (DB4PS), EC 4.1.99.12
   D-ribulose 5-phosphate(2-) -> 3,4-dihydroxy-2-butanone 4-phosphate + Formate + H+  (cytosol)
   Genes: 1116118.3.3843_6.peg
   MetaNetX MNXR26412

2. riboflavin synthase (RBFSa), EC 2.5.1.9
   4-(1-D-Ribitylamino)-5-aminouracil + 3,4-dihydroxy-2-butanone 4-phosphate -> 6,7-Dimethyl-8-(1-D-ribityl)lumazine + 2 H2O + phosphate  (cytosol)
   Genes: 1116118.3.671_8.peg
   MetaNetX MNXR82301

3. riboflavin synthase (RBFSb), EC 2.5.1.9
   2 6,7-Dimethyl-8-(1-D-ribityl)lumazine -> 4-(1-D-Ribitylamino)-5-aminouracil + Riboflavin  (cytosol)
   Genes: 1116118.3.2242_10.peg
   MetaNetX MNXR84099

4. CTP:riboflavin 5-phosphotransferase (RBF5PT)
   CTP + Riboflavin <-> CDP + FMN + H+  (cytosol)
   Genes: WP_001297158.1

5. Acid Phosphatase (FMN) (ACP1_FMN_), EC 3.1.3.2
   FMN + H2O -> phosphate + Riboflavin  (cytosol)
   Genes: WP_000114234.1 or WP_001697230.1
   MetaNetX MNXR68280

6. Riboflavin Kinase (RBFK), EC 2.7.1.26
   ATP + Riboflavin -> ADP + FMN + H+  (cytosol)
   Genes: 1116118.3.236_19_17.peg
   KEGG R00549; MetaNetX MNXR103429

7. FMN Adenylyltransferase (FMNAT), EC 2.7.7.2
   ATP + FMN + H+ -> FAD + Diphosphate  (cytosol)
   Genes: 1116118.3.236_19_17.peg
   Rhea 17240; KEGG R00161; MetaNetX MNXR95501

8. FMN reductase (FMNRx), EC 1.5.1.29
   FMN + H+ + NADH -> Reduced FMN + NAD+  (cytosol)
   Genes: ECBCE034MS14_RS18755 or WP_001028095.1
   MetaNetX MNXR69003

9. diaminohydroxyphosphoribosylaminopryrimidine deaminase (25drapp) (DHPPDA2), EC 3.5.4.26
   2,5-Diamino-6-(ribosylamino)-4-(3H)-pyrimidinone 5-phosphate + H2O + H+ -> 5-Amino-6-(5-phosphoribosylamino)uracil + Ammonium  (cytosol)
   Genes: 1116118.3.670_2_5.peg

10. 5-amino-6-(5-phosphoribosylamino)uracil reductase (APRAUR), EC 1.1.1.193
   5-Amino-6-(5-phosphoribosylamino)uracil + H+ + NADPH -> 5-Amino-6-(5-phosphoribitylamino)uracil + NADP+  (cytosol)
   Genes: 1116118.3.670_2_5.peg
   MetaNetX MNXR745

11. pyrimidine phosphatase (PMDPHT), EC 3.1.3.-
   5-Amino-6-(5-phosphoribitylamino)uracil + H2O -> 4-(1-D-Ribitylamino)-5-aminouracil + phosphate  (cytosol)
   Genes: WP_001299673.1
   MetaNetX MNXR4352

12. Ferroxidase (FERO), EC 1.16.3.1
   4 Fe2+ + 4 H+ + O2 -> 4 Fe3+ + 2 H2O  (cytosol)
   Genes: ECBCE034MS14_RS19420
   MetaNetX MNXR2250

13. GTP cyclohydrolase II (GTPCII), EC 3.5.4.25
   GTP + 3 H2O -> 2,5-Diamino-6-hydroxy-4-(5-phosphoribosylamino)-pyrimidine + Formate + 2 H+ + Diphosphate  (cytosol)
   Genes: 1116118.3.1702.peg
   MetaNetX MNXR2835

14. diaminohydroxyphosphoribosylaminopyrimidine deaminase (DHPPDA), EC 3.5.4.26
   2,5-Diamino-6-hydroxy-4-(5-phosphoribosylamino)-pyrimidine + H2O + H+ -> 5-Amino-6-(5-phosphoribosylamino)uracil + Ammonium  (cytosol)
   Genes: (ECBCE034MS14_RS21645 and ECBCE034MS14_RS21645) or (ECBCE034MS14_RS07945 or WP_001295158.1)
   MetaNetX MNXR82287

15. GTP diphosphokinase (GTPDPK), EC 2.7.6.5
   ATP + GTP -> AMP + Guanosine 3-diphosphate 5-triphosphate + H+  (cytosol)
   Genes: ECBCE034MS14_RS08725 or ECBCE034MS14_RS04200 or WP_000226815.1
   MetaNetX MNXR69192

16. 5-Nucleotidase (dTMP) (NTD5_a), EC 3.1.3.35, 3.1.3.5, 3.1.3.89
   H2O + NMN -> phosphate + N-Ribosylnicotinamide  (cytosol)
   Genes: ECBCE034MS14_RS21300 or ECBCE034MS14_RS01995
   MetaNetX MNXR15016

Genes: WP_000114234.1, WP_001697230.1, 1116118.3.670_2_5.peg, 1116118.3.3843_6.peg, ECBCE034MS14_RS21645, ECBCE034MS14_RS07945, WP_001295158.1, ECBCE034MS14_RS19420, 1116118.3.236_19_17.peg, ECBCE034MS14_RS18755, WP_001028095.1, 1116118.3.1702.peg, ECBCE034MS14_RS08725, ECBCE034MS14_RS04200, WP_000226815.1, ECBCE034MS14_RS21300, ECBCE034MS14_RS01995, WP_001299673.1, WP_001297158.1, 1116118.3.671_8.peg, 1116118.3.2242_10.peg